Tryptophan metabolism in Psychromonas ingrahamii (strain 37)
Subsystem of Path2Models BMID000000141909, a genome-scale metabolic model of Psychromonas ingrahamii (strain 37). It holds 17 reactions and 20 genes.
The model assigns no subsystems; reactions are grouped by the KEGG pathway of their KEGG reaction, so a group may be only a fragment of its pathway. Arrows are two-way because the pipeline did not curate directions.

- H2O + crotonoyl-CoA(4-) <-> (S)-3-hydroxybutanoyl-CoA(4-) in the intracellular. (S)-3-Hydroxybutanoyl-CoA hydro-lyase (EC 4.2.1.-, 4.2.1.116, 4.2.1.17, 4.2.1.55), encoded by Ping_0655 or Ping_2604 or MetaCyc_GJBJ_684_MONOMER or MetaCyc_GJBJ_690_MONOMER or MetaCyc_GJBJ_1278_MONOMER.
- H(+) + NADH(2-) + acetoacetyl-CoA(4-) <-> (S)-3-hydroxybutanoyl-CoA(4-) + NAD(+) in the intracellular. (S)-3-Hydroxybutanoyl-CoA:NAD+ oxidoreductase (EC 1.1.1.157, 1.1.1.211, 1.1.1.35), encoded by Ping_2604 or Ping_0657.
- CoA + 2-oxoadipate(2-) + NAD(+) <-> NADH(2-) + CO(2) + glutaryl-CoA(5-) in the intracellular. 2-oxoadipate dehydrogenase complex (EC 1.2.1.52, 1.2.4.2, 1.8.1.4, 2.3.1.61), encoded by Ping_2252.
- dioxygen + L-tryptophan zwitterion <-> CO(2) + H2O + indole-3-acetamide in the intracellular. L-tryptophan:oxygen 2-oxidoreductase (decarboxylating) (EC 1.13.12.3), no gene assigned.
- indole-3-acetamide <-> indole-3-acetonitrile + H2O in the intracellular. Indole-3-acetamide hydro-lyase (EC 4.2.1.84), no gene assigned.
- H(+) + indole-3-acetonitrile + 2 H2O <-> H(+) + NH4(+) + indole-3-acetate in the intracellular. 3-Indoleacetonitrile aminohydrolase (EC 3.5.5.1), encoded by MetaCyc_GJBJ_1192_MONOMER or MetaCyc_GJBJ_1493_MONOMER.
- H2O + indole-3-acetaldehyde + NAD(+) <-> 2 H(+) + NADH(2-) + indole-3-acetate in the intracellular. Indole-3-acetaldehyde:NAD+ oxidoreductase (EC 1.2.1.3), encoded by Ping_2128 or Ping_2539 or MetaCyc_GJBJ_2633_MONOMER.
- H2O + indole-3-acetamide <-> NH4(+) + indole-3-acetate in the intracellular. Indole-3-acetamide amidohydrolase (EC 3.5.1.4), encoded by MetaCyc_GJBJ_441_MONOMER or MetaCyc_GJBJ_2510_MONOMER or MetaCyc_GJBJ_2519_MONOMER or MetaCyc_GJBJ_3044_MONOMER.
- H2O + 5-hydroxykynurenamine + dioxygen <-> NH4(+) + H2O + hydrogen peroxide + quinoline-4,6-diol in the intracellular. 5-Hydroxykynurenamine:oxygen oxidoreductase(deaminating)(flavin-containing) (EC 1.4.3.4), encoded by Ping_1791.
- dioxygen + 3-Hydroxykynurenamine <-> NH4(+) + hydrogen peroxide + quinoline-4,8-diol in the intracellular. 3-Hydroxykynurenamine:oxygen oxidoreductase(deaminating)(flavin-containing) (EC 1.4.3.4), encoded by Ping_1791.
- H(+) + H2O + serotonin + dioxygen <-> H(+) + (5-hydroxyindol-3-yl)acetaldehyde + NH4(+) + hydrogen peroxide in the intracellular. 5-Hydroxytryptamine:oxygen oxidoreductase(deaminating)(flavin-containing) (EC 1.4.3.21, 1.4.3.22, 1.4.3.4), encoded by Ping_1791.
- 2 H(+) + NADH(2-) + (5-hydroxyindol-3-yl)acetate <-> (5-hydroxyindol-3-yl)acetaldehyde + H2O + NAD(+) in the intracellular. 5-Hydroxyindoleacetaldehyde:NAD+ oxidoreductase (EC 1.2.1.3), encoded by Ping_2128 or Ping_2539 or MetaCyc_GJBJ_2633_MONOMER.
- H(+) + (5-hydroxyindol-3-yl)acetate + hydrogen peroxide <-> (5-hydroxyindol-3-yl)acetaldehyde + H2O + dioxygen in the intracellular. 5-hydroxyindoleacetaldehyde:oxygen oxidoreductase (EC 1.2.3.1), encoded by Ping_2128 or Ping_2539.
- H(+) + H2O + dioxygen + tryptaminium <-> H(+) + NH4(+) + hydrogen peroxide + indole-3-acetaldehyde in the intracellular. Tryptamine:oxygen oxidoreductase(deaminating) (EC 1.4.3.21, 1.4.3.22, 1.4.3.4), encoded by Ping_1791.
- 2 H(+) + 2 hydrogen peroxide + 2 superoxide + Cinnavalininate <-> 2 3-hydroxyanthranilate + 4 dioxygen in the intracellular. R02670 (EC 1.11.1.21, 1.11.1.6), encoded by Ping_2142.
- CoA + acetoacetyl-CoA(4-) <-> 2 acetyl-CoA(4-) in the intracellular. Acetyl-CoA:acetyl-CoA C-acetyltransferase (EC 2.3.1.16, 2.3.1.9), encoded by Ping_0659 or Ping_2401.
- H2O + quinolinate(2-) <-> cis,cis-2-amino-3-(3-oxoprop-1-enyl)but-2-enedioate in the intracellular. R04293, no gene assigned.

Genes: Ping_2604, Ping_0657, Ping_0655, MetaCyc_GJBJ_684_MONOMER, MetaCyc_GJBJ_690_MONOMER, MetaCyc_GJBJ_1278_MONOMER, Ping_0659, Ping_2401, Ping_1791, Ping_2252, Ping_2128, Ping_2539, MetaCyc_GJBJ_2633_MONOMER, Ping_2142, MetaCyc_GJBJ_1192_MONOMER, MetaCyc_GJBJ_1493_MONOMER, MetaCyc_GJBJ_441_MONOMER, MetaCyc_GJBJ_2510_MONOMER, MetaCyc_GJBJ_2519_MONOMER, MetaCyc_GJBJ_3044_MONOMER